Streptococcus_criceti_MAG_02__testmultiplegenomes_RAST_fbamodel_SEED_model (TheMEMOLab/SalmonMicrobialGenomeAtlas_SMGA): Arginine and proline metabolism
Organism: Streptococcus criceti
12 reactions and 15 genes.
The model file names no subsystems; reactions are grouped by the subsystem or pathway that their identifiers have in BiGG, VMH, KEGG or MetaCyc, so a group may be only a fragment of its pathway.

reaction | equation | compartment | EC | gene rule | PMID
rxn00179_c0: ATP:L-glutamate 5-phosphotransferase | ATP + L-Glutamate => ADP + L-Glutamyl 5-phosphate | cytosol_0 | 2.7.2.11 | Streptococcus_criceti_MAG_02__testmultiplegenomes.RAST.CDS.3383 | -
rxn02373_c0: L glutamate 5 semialdehyde NADP plus 5 oxidoreductase phosphorylating | NADPH + H+ + L-Glutamyl 5-phosphate => NADP + Phosphate + L-Glutamate5-semialdehyde | cytosol_0 | 1.2.1.41 | Streptococcus_criceti_MAG_02__testmultiplegenomes.RAST.CDS.3384 | -
rxn02374_c0: L-glutamate 5-semialdehyde dehydratase (spontaneous) | L-Glutamate5-semialdehyde => H2O + H+ + 1-Pyrroline-5-carboxylate | cytosol_0 | - | unknown gene | -
rxn00192_c0: Acetyl-CoA:L-glutamate N-acetyltransferase | Acetyl-CoA + L-Glutamate => CoA + H+ + N-Acetyl-L-glutamate | cytosol_0 | 2.3.1.1 | Streptococcus_criceti_MAG_02__testmultiplegenomes.RAST.CDS.127 or (Streptococcus_criceti_MAG_02__testmultiplegenomes.RAST.CDS.3248 or Streptococcus_criceti_MAG_02__testmultiplegenomes.RAST.CDS.2527) | -
rxn01636_c0: N2-Acetyl-L-ornithine:L-glutamate N-acetyltransferase | L-Glutamate + N-Acetylornithine <=> Ornithine + N-Acetyl-L-glutamate | cytosol_0 | 2.3.1.35 | Streptococcus_criceti_MAG_02__testmultiplegenomes.RAST.CDS.127 | -
rxn01019_c0: Carbamoyl-phosphate:L-ornithine carbamoyltransferase | Ornithine + Carbamoylphosphate => Phosphate + H+ + Citrulline | cytosol_0 | 2.1.3.3 | Streptococcus_criceti_MAG_02__testmultiplegenomes.RAST.CDS.2806 or Streptococcus_criceti_MAG_02__testmultiplegenomes.RAST.CDS.815 | -
rxn02281_c0: N-Methylimidazolidine-2,4-dione amidohydrolase (ATP-hydrolysing) | 2 H2O + ATP + N-Methylhydantoin => ADP + Phosphate + 2 H+ + N-Carbamoylsarcosine | cytosol_0 | 3.5.2.14 | Streptococcus_criceti_MAG_02__testmultiplegenomes.RAST.CDS.2531 | -
rxn02275_c0: 4-Guanidinobutanamide amidohydrolase | H2O + 4-Guanidinobutanamide => NH3 + 4-Guanidinobutanoate | cytosol_0 | 3.5.1.4 | Streptococcus_criceti_MAG_02__testmultiplegenomes.RAST.CDS.1711 | -
rxn02029_c0: 5-Aminopentanoate:lipoate oxidoreductase (cyclizing) | 5-Aminopentanoate + Lipoate <=> D-Proline + Dihydrolipoate | cytosol_0 | 1.21.4.1, 1.4.1.12 | Streptococcus_criceti_MAG_02__testmultiplegenomes.RAST.CDS.1635 | -
rxn02465_c0: N acetyl L glutamate 5 semialdehyde NADP plus 5 oxidoreductase phosphrylating | NADPH + H+ + n-acetylglutamyl-phosphate => NADP + Phosphate + 2-Acetamido-5-oxopentanoate | cytosol_0 | 1.2.1.38 | Streptococcus_criceti_MAG_02__testmultiplegenomes.RAST.CDS.128 | -
rxn00002_c0: Urea-1-carboxylate amidohydrolase | H2O + 3 H+ + Allophanate => 2 CO2 + 2 NH3 | cytosol_0 | 3.5.1.54 | Streptococcus_criceti_MAG_02__testmultiplegenomes.RAST.CDS.3605 and (Streptococcus_criceti_MAG_02__testmultiplegenomes.RAST.CDS.3606 or Streptococcus_criceti_MAG_02__testmultiplegenomes.RAST.CDS.1560) | -
rxn01029_c0: Agmatine iminohydrolase | H2O + Agmatine => NH3 + N-Carbamoylputrescine | cytosol_0 | 3.5.3.12 | Streptococcus_criceti_MAG_02__testmultiplegenomes.RAST.CDS.623 | -